# Glycine, serine and threonine metabolism - Diaphorobacter sp. JS3050
KEGG pathway dij00260
Organism: Diaphorobacter sp. JS3050 (Prokaryotes > Bacteria > Betaproteobacteria > Diaphorobacter)
Genes are placed on KEGG's reference pathway by orthology. The organism may not use every step.
Only part of this genome's gene assignments is listed here.
Class: Metabolism > Amino acid metabolism

Serine biosynthesis, glycerate-3P => serine (module M00020, complete in this genome)
1) 3-Phospho-D-glycerate <=> 3-Phosphonooxypyruvate. 3-Phospho-D-glycerate + NAD+ <=> 3-Phosphonooxypyruvate + NADH + H+ (R01513, EC 1.1.1.95). Catalysed by D-3-phosphoglycerate dehydrogenase / 2-oxoglutarate reductase: serA (HND92_05320), HND92_10620.
2) 3-Phosphonooxypyruvate <=> O-Phospho-L-serine. O-Phospho-L-serine + 2-Oxoglutarate <=> 3-Phosphonooxypyruvate + L-Glutamate (R04173, EC 2.6.1.52). Catalysed by phosphoserine aminotransferase: serC (HND92_07690).
3) O-Phospho-L-serine => L-Serine. O-Phospho-L-serine + H2O <=> L-Serine + Orthophosphate (R00582, EC 3.1.3.3). Catalysed by phosphoserine phosphatase: serB (HND92_13855).

Glycine cleavage system (module M00621, complete in this genome)
1) Glycine + Lipoylprotein <=> [Protein]-S8-aminomethyldihydrolipoyllysine + CO2 (R03425, EC 1.4.4.2). Catalysed by glycine cleavage system P protein (glycine dehydrogenase): gcvP (HND92_10570).
2) [Protein]-S8-aminomethyldihydrolipoyllysine + Tetrahydrofolate <=> Dihydrolipoylprotein + 5,10-Methylenetetrahydrofolate + Ammonia (R04125, EC 2.1.2.10). Catalysed by glycine cleavage system T protein (aminomethyltransferase): gcvT (HND92_10560).
3) Dihydrolipoylprotein => Lipoylprotein. Dihydrolipoylprotein + NAD+ <=> Lipoylprotein + NADH + H+ (R03815, EC 1.8.1.4). Catalysed by dihydrolipoyl dehydrogenase: lpdA (HND92_09110).
4) From the substrate of step 2: Glycine + Tetrahydrofolate => Ammonia + 5,10-Methylenetetrahydrofolate. Glycine + Tetrahydrofolate + NAD+ <=> 5,10-Methylenetetrahydrofolate + Ammonia + CO2 + NADH + H+ (R01221, EC 1.4.1.27). Catalysed by glycine cleavage system P protein (glycine dehydrogenase): gcvP; dihydrolipoyl dehydrogenase: lpdA; glycine cleavage system T protein (aminomethyltransferase): gcvT; glycine cleavage system H protein: gcvH (HND92_10565).

Threonine biosynthesis, aspartate => homoserine => threonine (module M00018, partly present)
1) L-Aspartate => 4-Phospho-L-aspartate. Reaction R00480.
2) 4-Phospho-L-aspartate => L-Aspartate 4-semialdehyde. L-Aspartate 4-semialdehyde + Orthophosphate + NADP+ <=> 4-Phospho-L-aspartate + NADPH + H+ (R02291, EC 1.2.1.11). Catalysed by aspartate-semialdehyde dehydrogenase: asd (HND92_14240).
3) L-Aspartate 4-semialdehyde <=> L-Homoserine. L-Homoserine + NAD+ <=> L-Aspartate 4-semialdehyde + NADH + H+ (R01773, EC 1.1.1.3). Catalysed by homoserine dehydrogenase: HND92_14095. Alternatively: L-Homoserine + NADP+ <=> L-Aspartate 4-semialdehyde + NADPH + H+ (R01775, EC 1.1.1.3). Catalysed by homoserine dehydrogenase: HND92_14095.
4) L-Homoserine => O-Phospho-L-homoserine. ATP + L-Homoserine <=> ADP + O-Phospho-L-homoserine (R01771, EC 2.7.1.39). Catalysed by homoserine kinase type II: HND92_14665.
5) O-Phospho-L-homoserine => L-Threonine. Reaction R01466.

Further reactions
* Glycine <=> L-Serine. 5,10-Methylenetetrahydrofolate + Glycine + H2O <=> Tetrahydrofolate + L-Serine (R00945, EC 2.1.2.1). Catalysed by glycine hydroxymethyltransferase: HND92_11645.
* L-Serine => Pyruvate. L-Serine <=> Pyruvate + Ammonia (R00220, EC 4.3.1.19). Catalysed by threonine dehydratase: HND92_17345.
* L-Threonine => 2-Oxobutanoate. L-Threonine <=> 2-Oxobutanoate + Ammonia (R00996, EC 4.3.1.19). Catalysed by threonine dehydratase: HND92_17345.
* L-Serine => Phosphatidylserine. CDP-diacylglycerol + L-Serine <=> CMP + Phosphatidylserine (R01800, EC 2.7.8.8). Catalysed by CDP-diacylglycerol---serine O-phosphatidyltransferase: pssA (HND92_00430), pssA (HND92_11140).
* D-Glycerate <=> Hydroxypyruvate. D-Glycerate + NAD+ <=> Hydroxypyruvate + NADH + H+ (R01388, EC 1.1.1.81). Catalysed by glyoxylate/hydroxypyruvate/2-ketogluconate reductase: HND92_07565.
* D-Glycerate <=> Hydroxypyruvate. D-Glycerate + NADP+ <=> Hydroxypyruvate + NADPH + H+ (R01392, EC 1.1.1.79, 1.1.1.81). Catalysed by glyoxylate/hydroxypyruvate/2-ketogluconate reductase: HND92_07565.
* 2-Phospho-D-glycerate <=> 3-Phospho-D-glycerate (R01518, EC 5.4.2.11). Catalysed by 2,3-bisphosphoglycerate-dependent phosphoglycerate mutase: gpmA (HND92_15675).

Modules complete in this genome
* Serine biosynthesis, glycerate-3P => serine (M00020)
* Glycine cleavage system (M00621)
